Pathway: Carbapenem biosynthesis - Pseudomonas putida KT2440
KEGG pathway ppu00332
Organism: Pseudomonas putida KT2440 (Prokaryotes > Bacteria > other Gammaproteobacteria > Pseudomonas)
Genes are placed on KEGG's reference pathway by orthology. The organism may not use every step.
Class: Metabolism > Biosynthesis of other secondary metabolites

## Reactions
* L-Glutamate => L-Glutamyl 5-phosphate. ATP + L-Glutamate <=> ADP + L-Glutamyl 5-phosphate (R00239, EC 2.7.2.11). Catalysed by glutamate 5-kinase: proB (PP_0691).
* L-Glutamyl 5-phosphate => L-Glutamate 5-semialdehyde. L-Glutamate 5-semialdehyde + Orthophosphate + NADP+ <=> L-Glutamyl 5-phosphate + NADPH + H+ (R03313, EC 1.2.1.41). Catalysed by glutamate-5-semialdehyde dehydrogenase: proA (PP_4811).
